Transport in an organism or community that the file does not name
Subsystem of BovataMiyake (maureencarey/paradigm), a genome-scale metabolic model of an organism or community that the file does not name. It holds 87 reactions and 24 genes.
The model file names no subsystems; reactions are grouped by the subsystem or pathway that their identifiers have in BiGG, VMH, KEGG or MetaCyc, so a group may be only a fragment of its pathway.

reaction | equation | compartment | EC | gene rule | PMID
D galactose transport in via proton symport | D-Galactose [extracellular space] + H+ [extracellular space] -> D-Galactose [cytosol] + H+ [cytosol] | several | - | BOVATA_015400-t37_1-p1 | -
Iron (III) transport via ABC system | ATP [cytosol] + Iron (Fe3+) [extracellular space] + H2O [cytosol] -> ADP [cytosol] + Iron (Fe3+) [cytosol] + H+ [cytosol] + Phosphate [cytosol] | several | 3.6.3.30 | BOVATA_000700-t37_1-p1 or BOVATA_027450-t37_1-p1 | -
Na+/K+ Exchanging ATPase | ATP [cytosol] + H2O [cytosol] + Potassium [extracellular space] + Sodium [cytosol] -> ADP [cytosol] + H+ [cytosol] + Potassium [cytosol] + Sodium [extracellular space] + Phosphate [cytosol] | several | 3.6.3.9 | BOVATA_021670-t37_1-p1 | -
Calcium efflux  via ABC system | ATP [cytosol] + Calcium [cytosol] + H2O [cytosol] -> ADP [cytosol] + Calcium [extracellular space] + H+ [cytosol] + Phosphate [cytosol] | several | 3.6.3.8 | BOVATA_021670-t37_1-p1 | -
Ferrichrome transport via ABC system | ATP [cytosol] + Ferrichrome C24H38FeN9O11 [extracellular space] + H2O [cytosol] -> ADP [cytosol] + Ferrichrome C24H38FeN9O11 [cytosol] + H+ [cytosol] + Phosphate [cytosol] | several | - | BOVATA_000700-t37_1-p1 | -
Zinc transport via ABC system | ATP [cytosol] + H2O [cytosol] + Zinc [extracellular space] -> ADP [cytosol] + H+ [cytosol] + Phosphate [cytosol] + Zinc [cytosol] | several | 3.6.3.5 | BOVATA_000700-t37_1-p1 | -
Iron  III  dicitrate transport via ABC system | ATP [cytosol] + 2 Citrate [extracellular space] + Iron (Fe3+) [extracellular space] + H2O [cytosol] -> ADP [cytosol] + 2 Citrate [cytosol] + Iron (Fe3+) [cytosol] + H+ [cytosol] + Phosphate [cytosol] | several | - | BOVATA_000700-t37_1-p1 | -
Oligo-cellulose transport via ABC system | ATP [cytosol] + Cellulose (n=4 repeating units) [extracellular space] + H2O [cytosol] -> ADP [cytosol] + Cellulose (n=4 repeating units) [cytosol] + H+ [cytosol] + Phosphate [cytosol] | several | - | BOVATA_000700-t37_1-p1 | -
Mannobiose transport via ABC transporter | ATP [cytosol] + H2O [cytosol] + Mannobiose (beta-1,4) [extracellular space] -> ADP [cytosol] + H+ [cytosol] + Mannobiose (beta-1,4) [cytosol] + Phosphate [cytosol] | several | - | BOVATA_000700-t37_1-p1 | -
Iron (II) transport via ABC system | ATP [cytosol] + Fe2+ [extracellular space] + H2O [cytosol] -> ADP [cytosol] + Fe2+ [cytosol] + H+ [cytosol] + Phosphate [cytosol] | several | - | BOVATA_012510-t37_1-p1 or BOVATA_027450-t37_1-p1 | -
Magnesium transport via ABC system | ATP [cytosol] + H2O [cytosol] + Magnesium [extracellular space] -> ADP [cytosol] + H+ [cytosol] + Magnesium [cytosol] + Phosphate [cytosol] | several | 3.6.3.2 | BOVATA_021670-t37_1-p1 | -
Manganese transport via ABC system | ATP [cytosol] + H2O [cytosol] + Manganese [extracellular space] -> ADP [cytosol] + H+ [cytosol] + Manganese [cytosol] + Phosphate [cytosol] | several | 3.6.3.35 | BOVATA_000700-t37_1-p1 | -
H+-exporting ATPase | ATP [cytosol] + H2O [cytosol] + H+ [cytosol] -> ADP [cytosol] + 2 H+ [extracellular space] + Phosphate [cytosol] | several | 3.6.3.6 | (BOVATA_009620-t37_1-p1 and BOVATA_011330-t37_1-p1) or (BOVATA_009620-t37_1-p1 and BOVATA_020350-t37_1-p1) | -
Cellobiose transport via ATP transporter | ATP [cytosol] + Cellobiose [extracellular space] + H2O [cytosol] -> ADP [cytosol] + Cellobiose [cytosol] + H+ [cytosol] + Phosphate [cytosol] | several | - | BOVATA_000700-t37_1-p1 | -
Oligo-cellulose (6) transport via ABC system | ATP [cytosol] + Cellulose (n=6 repeating units) [extracellular space] + H2O [cytosol] -> ADP [cytosol] + Cellulose (n=6 repeating units) [cytosol] + H+ [cytosol] + Phosphate [cytosol] | several | - | BOVATA_000700-t37_1-p1 | -
Mannotriose transport via ABC transporter | ATP [cytosol] + H2O [cytosol] + Mannotriose (beta-1,4) [extracellular space] -> ADP [cytosol] + H+ [cytosol] + Mannotriose (beta-1,4) [cytosol] + Phosphate [cytosol] | several | - | BOVATA_000700-t37_1-p1 | -
Mannotetraose transport via ABC transporter | ATP [cytosol] + H2O [cytosol] + Mannotetraose [extracellular space] -> ADP [cytosol] + H+ [cytosol] + Mannotetraose [cytosol] + Phosphate [cytosol] | several | - | BOVATA_000700-t37_1-p1 | -
Nickel transport via ABC system | ATP [cytosol] + H2O [cytosol] + Nickel [extracellular space] -> ADP [cytosol] + H+ [cytosol] + Nickel [cytosol] + Phosphate [cytosol] | several | 3.6.3.24 | - | -
Ydroxyphenylacetate transport in via proton symporter | 4-Hydroxyphenylacetate [extracellular space] + H+ [extracellular space] -> 4-Hydroxyphenylacetate [cytosol] + H+ [cytosol] | several | - | - | -
ATP synthase three protons for one ATP | ADP [cytosol] + 3 H+ [extracellular space] + Phosphate [cytosol] -> ATP [cytosol] + H2O [cytosol] + 2 H+ [cytosol] | several | - | - | -
L-arabinose transport via ABC system | L-Arabinose [extracellular space] + ATP [cytosol] + H2O [cytosol] -> ADP [cytosol] + L-Arabinose [cytosol] + H+ [cytosol] + Phosphate [cytosol] | several | 3.6.3.17 | - | -
Phosphate transport in/out via three Na+ symporter | 3 Sodium [extracellular space] + Phosphate [extracellular space] -> 3 Sodium [cytosol] + Phosphate [cytosol] | several | - | - | -
Pyrophosphate energized proton pump | H2O [cytosol] + Diphosphate [cytosol] -> H+ [extracellular space] + 2 Phosphate [cytosol] | several | 3.6.1.1 | - | -
L-cysteine transport via ABC system | ATP [cytosol] + L-Cysteine [extracellular space] + H2O [cytosol] -> ADP [cytosol] + L-Cysteine [cytosol] + H+ [cytosol] + Phosphate [cytosol] | several | 3.6.3.21 | - | -
Phosphatidylglycerol transport via ABC system (n-C18:0, periplasm) | ATP [cytosol] + H2O [cytosol] + Phosphatidylglycerol (dioctadecanoyl, n-C18:0) [cytosol] -> ADP [cytosol] + H+ [cytosol] + Phosphatidylglycerol (dioctadecanoyl, n-C18:0) [extracellular space] + Phosphate [cytosol] | several | - | BOVATA_006310-t37_1-p1 or BOVATA_012290-t37_1-p1 or BOVATA_025780-t37_1-p1 | -
Copper (Cu +1) ABC transporter (periplasm) | ATP [cytosol] + Cu+ [cytosol] + H2O [cytosol] -> ADP [cytosol] + Cu+ [extracellular space] + H+ [cytosol] + Phosphate [cytosol] | several | - | BOVATA_013940-t37_1-p1 or BOVATA_026530-t37_1-p1 | -
Phosphatidylglycerophosphate transport via ABC system (n-C14:0, periplasm) | ATP [cytosol] + H2O [cytosol] + Phosphatidylglycerophosphate (ditetradecanoyl, n-C14:0) [cytosol] -> ADP [cytosol] + H+ [cytosol] + Phosphatidylglycerophosphate (ditetradecanoyl, n-C14:0) [extracellular space] + Phosphate [cytosol] | several | - | BOVATA_006310-t37_1-p1 or BOVATA_012290-t37_1-p1 or BOVATA_025780-t37_1-p1 | -
Ferroxamine transport via ABC system (periplasm) | ATP [cytosol] + Generic ferrioxamine-Fe-III [extracellular space] + H2O [cytosol] -> ADP [cytosol] + Generic ferrioxamine-Fe-III [cytosol] + H+ [cytosol] + Phosphate [cytosol] | several | - | BOVATA_020880-t37_1-p1 | -
Lipid (cold) A transport via ABC system (periplasm) | ATP [cytosol] + H2O [cytosol] + Cold adapted KDO(2)-lipid (A) [cytosol] -> ADP [cytosol] + H+ [cytosol] + Cold adapted KDO(2)-lipid (A) [extracellular space] + Phosphate [cytosol] | several | - | BOVATA_006310-t37_1-p1 or BOVATA_012290-t37_1-p1 or BOVATA_025780-t37_1-p1 | -
Lipid A transport via ABC system (periplasm) | ATP [cytosol] + H2O [cytosol] + KDO(2)-lipid (A) [cytosol] -> ADP [cytosol] + H+ [cytosol] + KDO(2)-lipid (A) [extracellular space] + Phosphate [cytosol] | several | - | BOVATA_006310-t37_1-p1 or BOVATA_012290-t37_1-p1 or BOVATA_025780-t37_1-p1 | -
D-allose transport via ABC system (periplasm) | D-Allose [extracellular space] + ATP [cytosol] + H2O [cytosol] -> ADP [cytosol] + D-Allose [cytosol] + H+ [cytosol] + Phosphate [cytosol] | several | - | BOVATA_000700-t37_1-p1 | -
Fatty-acid-CoA ligase (dodecanoate transport via vectoral Co-A coupling) | ATP [cytosol] + CoA [cytosol] + Dodecanoate (n-C12:0) [extracellular space] + H+ [extracellular space] -> AMP [cytosol] + Dodecanoyl-CoA (n-C12:0CoA) [cytosol] + H+ [cytosol] + Diphosphate [cytosol] | several | - | BOVATA_009340-t37_1-p1 or BOVATA_024700-t37_1-p1 or BOVATA_036180-t37_1-p1 | -
Fatty-acid-CoA ligase (octanoate transport via vectoral Co-A coupling) | ATP [cytosol] + CoA [cytosol] + H+ [extracellular space] + Octanoate (n-C8:0) [extracellular space] -> AMP [cytosol] + H+ [cytosol] + Octanoyl-CoA (n-C8:0CoA) [cytosol] + Diphosphate [cytosol] | several | - | BOVATA_009340-t37_1-p1 or BOVATA_024700-t37_1-p1 or BOVATA_036180-t37_1-p1 | -
Aerobactin transport via ABC system (periplasm) | Aerobactin [extracellular space] + ATP [cytosol] + H2O [cytosol] -> ADP [cytosol] + Aerobactin [cytosol] + H+ [cytosol] + Phosphate [cytosol] | several | - | BOVATA_020880-t37_1-p1 | -
Phosphatidate transport via ABC system (n-C14:0, periplasm) | ATP [cytosol] + H2O [cytosol] + 1,2-ditetradecanoyl-sn-glycerol 3-phosphate [cytosol] -> ADP [cytosol] + H+ [cytosol] + 1,2-ditetradecanoyl-sn-glycerol 3-phosphate [extracellular space] + Phosphate [cytosol] | several | - | BOVATA_006310-t37_1-p1 or BOVATA_012290-t37_1-p1 or BOVATA_025780-t37_1-p1 | -
Phosphatidate transport via ABC system (n-C16:0, periplasm) | ATP [cytosol] + H2O [cytosol] + 1,2-dihexadecanoyl-sn-glycerol 3-phosphate [cytosol] -> ADP [cytosol] + H+ [cytosol] + 1,2-dihexadecanoyl-sn-glycerol 3-phosphate [extracellular space] + Phosphate [cytosol] | several | - | BOVATA_006310-t37_1-p1 or BOVATA_012290-t37_1-p1 or BOVATA_025780-t37_1-p1 | -
Phosphatidylethanolamine transport via ABC system (n-C14:0, periplasm) | ATP [cytosol] + H2O [cytosol] + Phosphatidylethanolamine (ditetradecanoyl, n-C14:0) [cytosol] -> ADP [cytosol] + H+ [cytosol] + Phosphatidylethanolamine (ditetradecanoyl, n-C14:0) [extracellular space] + Phosphate [cytosol] | several | - | BOVATA_006310-t37_1-p1 or BOVATA_012290-t37_1-p1 or BOVATA_025780-t37_1-p1 | -
Phosphatidylglycerol transport via ABC system (n-C16:0, periplasm) | ATP [cytosol] + H2O [cytosol] + Phosphatidylglycerol (dihexadecanoyl, n-C16:0) [cytosol] -> ADP [cytosol] + H+ [cytosol] + Phosphatidylglycerol (dihexadecanoyl, n-C16:0) [extracellular space] + Phosphate [cytosol] | several | - | BOVATA_006310-t37_1-p1 or BOVATA_012290-t37_1-p1 or BOVATA_025780-t37_1-p1 | -
Chitobiose transport via PTS | Chitobiose [extracellular space] + Phosphoenolpyruvate [cytosol] -> Chitobiose-6-phosphate [cytosol] + Pyruvate [cytosol] | several | - | BOVATA_005490-t37_1-p1 and BOVATA_022610-t37_1-p1 | -
Phosphatidylglycerophosphate transport via ABC system (n-C12:0, periplasm) | ATP [cytosol] + H2O [cytosol] + Phosphatidylglycerophosphate (didodecanoyl, n-C12:0) [cytosol] -> ADP [cytosol] + H+ [cytosol] + Phosphatidylglycerophosphate (didodecanoyl, n-C12:0) [extracellular space] + Phosphate [cytosol] | several | - | BOVATA_006310-t37_1-p1 or BOVATA_012290-t37_1-p1 or BOVATA_025780-t37_1-p1 | -
Phosphatidylglycerophosphate transport via ABC system (n-C14:1, periplasm) | ATP [cytosol] + H2O [cytosol] + Phosphatidylglycerophosphate (ditetradec-7-enoyl, n-C14:1) [cytosol] -> ADP [cytosol] + H+ [cytosol] + Phosphatidylglycerophosphate (ditetradec-7-enoyl, n-C14:1) [extracellular space] + Phosphate [cytosol] | several | - | BOVATA_006310-t37_1-p1 or BOVATA_012290-t37_1-p1 or BOVATA_025780-t37_1-p1 | -
KDO(2)-lipid IV A transport via ABC system (periplasm) | ATP [cytosol] + H2O [cytosol] + KDO(2)-lipid IV(A) [cytosol] -> ADP [cytosol] + H+ [cytosol] + KDO(2)-lipid IV(A) [extracellular space] + Phosphate [cytosol] | several | - | BOVATA_006310-t37_1-p1 or BOVATA_012290-t37_1-p1 or BOVATA_025780-t37_1-p1 | -
Phosphatidate transport via ABC system (n-C12:0, periplasm) | ATP [cytosol] + H2O [cytosol] + 1,2-didodecanoyl-sn-glycerol 3-phosphate [cytosol] -> ADP [cytosol] + H+ [cytosol] + 1,2-didodecanoyl-sn-glycerol 3-phosphate [extracellular space] + Phosphate [cytosol] | several | - | BOVATA_006310-t37_1-p1 or BOVATA_012290-t37_1-p1 or BOVATA_025780-t37_1-p1 | -
Phosphatidate transport via ABC system (n-C18:0, periplasm) | ATP [cytosol] + H2O [cytosol] + 1,2-dioctadecanoyl-sn-glycerol 3-phosphate [cytosol] -> ADP [cytosol] + H+ [cytosol] + 1,2-dioctadecanoyl-sn-glycerol 3-phosphate [extracellular space] + Phosphate [cytosol] | several | - | BOVATA_006310-t37_1-p1 or BOVATA_012290-t37_1-p1 or BOVATA_025780-t37_1-p1 | -
Phosphatidate transport via ABC system (n-C18:1, periplasm) | ATP [cytosol] + H2O [cytosol] + 1,2-dioctadec-11-enoyl-sn-glycerol 3-phosphate [cytosol] -> ADP [cytosol] + H+ [cytosol] + 1,2-dioctadec-11-enoyl-sn-glycerol 3-phosphate [extracellular space] + Phosphate [cytosol] | several | - | BOVATA_006310-t37_1-p1 or BOVATA_012290-t37_1-p1 or BOVATA_025780-t37_1-p1 | -
Fatty-acid-CoA ligase (tetradecanoate transport via vectoral Co-A coupling) | ATP [cytosol] + CoA [cytosol] + H+ [extracellular space] + Tetradecanoate (n-C14:0) [extracellular space] -> AMP [cytosol] + H+ [cytosol] + Diphosphate [cytosol] + Tetradecanoyl-CoA (n-C14:0CoA) [cytosol] | several | - | BOVATA_009340-t37_1-p1 or BOVATA_024700-t37_1-p1 or BOVATA_036180-t37_1-p1 | -
Fatty-acid-CoA ligase (tetradecenoate transport via vectoral Co-A coupling) | ATP [cytosol] + CoA [cytosol] + H+ [extracellular space] + Tetradecenoate (n-C14:1) [extracellular space] -> AMP [cytosol] + H+ [cytosol] + Diphosphate [cytosol] + Tetradecenoyl-CoA (n-C14:1CoA) [cytosol] | several | - | BOVATA_009340-t37_1-p1 or BOVATA_024700-t37_1-p1 or BOVATA_036180-t37_1-p1 | -
Fatty-acid-CoA ligase (hexadecanoate transport via vectoral Co-A coupling) | ATP [cytosol] + CoA [cytosol] + H+ [extracellular space] + Hexadecanoate (n-C16:0) [extracellular space] -> AMP [cytosol] + H+ [cytosol] + Palmitoyl-CoA (n-C16:0CoA) [cytosol] + Diphosphate [cytosol] | several | - | BOVATA_009340-t37_1-p1 or BOVATA_024700-t37_1-p1 or BOVATA_036180-t37_1-p1 | -
Fatty-acid-CoA ligase (octadecenoate transport via vectoral Co-A coupling) | ATP [cytosol] + CoA [cytosol] + H+ [extracellular space] + Octadecenoate (n-C18:1) [extracellular space] -> AMP [cytosol] + H+ [cytosol] + Octadecenoyl-CoA (n-C18:1CoA) [cytosol] + Diphosphate [cytosol] | several | - | BOVATA_009340-t37_1-p1 or BOVATA_024700-t37_1-p1 or BOVATA_036180-t37_1-p1 | -
Fatty-acid-CoA ligase (hexanoate transport via vectoral Co-A coupling) | ATP [cytosol] + CoA [cytosol] + H+ [extracellular space] + Hexanoate (n-C6:0) [extracellular space] -> AMP [cytosol] + H+ [cytosol] + Hexanoyl-CoA (n-C6:0CoA) [cytosol] + Diphosphate [cytosol] | several | - | BOVATA_009340-t37_1-p1 or BOVATA_024700-t37_1-p1 or BOVATA_036180-t37_1-p1 | -
Phosphatidylethanolamine transport via ABC system (n-C12:0, periplasm) | ATP [cytosol] + H2O [cytosol] + Phosphatidylethanolamine (didodecanoyl, n-C12:0) [cytosol] -> ADP [cytosol] + H+ [cytosol] + Phosphatidylethanolamine (didodecanoyl, n-C12:0) [extracellular space] + Phosphate [cytosol] | several | - | BOVATA_006310-t37_1-p1 or BOVATA_012290-t37_1-p1 or BOVATA_025780-t37_1-p1 | -
Phosphatidylethanolamine transport via ABC system (n-C18:0, periplasm) | ATP [cytosol] + H2O [cytosol] + Phosphatidylethanolamine (dioctadecanoyl, n-C18:0) [cytosol] -> ADP [cytosol] + H+ [cytosol] + Phosphatidylethanolamine (dioctadecanoyl, n-C18:0) [extracellular space] + Phosphate [cytosol] | several | - | BOVATA_006310-t37_1-p1 or BOVATA_012290-t37_1-p1 or BOVATA_025780-t37_1-p1 | -
Phosphatidylethanolamine transport via ABC system (n-C18:1, periplasm) | ATP [cytosol] + H2O [cytosol] + Phosphatidylethanolamine (dioctadec-11-enoyl, n-C18:1) [cytosol] -> ADP [cytosol] + H+ [cytosol] + Phosphatidylethanolamine (dioctadec-11-enoyl, n-C18:1) [extracellular space] + Phosphate [cytosol] | several | - | BOVATA_006310-t37_1-p1 or BOVATA_012290-t37_1-p1 or BOVATA_025780-t37_1-p1 | -
Ferrichrome transport via ABC system (periplasm) | ATP [cytosol] + Ferrichrome [extracellular space] + H2O [cytosol] -> ADP [cytosol] + Ferrichrome [cytosol] + H+ [cytosol] + Phosphate [cytosol] | several | - | BOVATA_020880-t37_1-p1 | -
Phosphatidylglycerol transport via ABC system (n-C14:1, periplasm) | ATP [cytosol] + H2O [cytosol] + Phosphatidylglycerol (ditetradec-7-enoyl, n-C14:1) [cytosol] -> ADP [cytosol] + H+ [cytosol] + Phosphatidylglycerol (ditetradec-7-enoyl, n-C14:1) [extracellular space] + Phosphate [cytosol] | several | - | BOVATA_006310-t37_1-p1 or BOVATA_012290-t37_1-p1 or BOVATA_025780-t37_1-p1 | -
Fatty-acid-CoA ligase (decanoate transport via vectoral Co-A coupling) | ATP [cytosol] + CoA [cytosol] + Decanoate (n-C10:0) [extracellular space] + H+ [extracellular space] -> AMP [cytosol] + Decanoyl-CoA (n-C10:0CoA) [cytosol] + H+ [cytosol] + Diphosphate [cytosol] | several | - | BOVATA_009340-t37_1-p1 or BOVATA_024700-t37_1-p1 or BOVATA_036180-t37_1-p1 | -
Fatty-acid-CoA ligase (hexadecenoate transport via vectoral Co-A coupling) | ATP [cytosol] + CoA [cytosol] + H+ [extracellular space] + Hexadecenoate (n-C16:1) [extracellular space] -> AMP [cytosol] + H+ [cytosol] + Hexadecenoyl-CoA (n-C16:1CoA) [cytosol] + Diphosphate [cytosol] | several | - | BOVATA_009340-t37_1-p1 or BOVATA_024700-t37_1-p1 or BOVATA_036180-t37_1-p1 | -
Core oligosaccharide lipid A transport via ABC system (periplasm) | ATP [cytosol] + Core oligosaccharide lipid A [cytosol] + H2O [cytosol] -> ADP [cytosol] + Core oligosaccharide lipid A [extracellular space] + H+ [cytosol] + Phosphate [cytosol] | several | - | BOVATA_006310-t37_1-p1 or BOVATA_012290-t37_1-p1 or BOVATA_025780-t37_1-p1 | -
Fatty-acid-CoA ligase (octadecanoate transport via vectoral Co-A coupling) | ATP [cytosol] + CoA [cytosol] + H+ [extracellular space] + Octadecanoate (n-C18:0) [extracellular space] -> AMP [cytosol] + H+ [cytosol] + Diphosphate [cytosol] + Stearoyl-CoA (n-C18:0CoA) [cytosol] | several | - | BOVATA_009340-t37_1-p1 or BOVATA_024700-t37_1-p1 or BOVATA_036180-t37_1-p1 | -
Coprogen transport via ABC system (periplasm) | ATP [cytosol] + Coprogen [extracellular space] + H2O [cytosol] -> ADP [cytosol] + Coprogen [cytosol] + H+ [cytosol] + Phosphate [cytosol] | several | - | BOVATA_020880-t37_1-p1 | -
CYO1 KT | 2 Ferricytochrome c [cytosol] + 2 H+ [cytosol] + Ubiquinol-8 [cytosol] -> 2 Ferrocytochrome c C42H53FeN8O6S2 [cytosol] + 2 H+ [extracellular space] + Ubiquinone-8 [cytosol] | several | - | BOVATA_000050-t37_1-p1 | -
Menaquinone cytochrome oxidoreductase (periplasmic) 3 proton translocated / 2e- | 2 Ferricytochrome c [cytosol] + H+ [cytosol] + Menaquinol 8 [cytosol] -> 2 Ferrocytochrome C [cytosol] + 3 H+ [extracellular space] + Menaquinone 8 [cytosol] | several | - | BOVATA_000050-t37_1-p1 or BOVATA_048250-t37_1-p1 | -
Iron (III) transport via ABC system (GTP) (periplasm) | Iron (Fe3+) [extracellular space] + GTP [cytosol] + H2O [cytosol] -> Iron (Fe3+) [cytosol] + GDP [cytosol] + H+ [cytosol] + Phosphate [cytosol] | several | - | BOVATA_042370-t37_1-p1 | -
Ferric-dicitrate transport via ABC system (periplasm) | ATP [cytosol] + Fe(III)hydroxamate [extracellular space] + H2O [cytosol] -> ADP [cytosol] + Fe(III)hydroxamate [cytosol] + H+ [cytosol] + Phosphate [cytosol] | several | - | BOVATA_020880-t37_1-p1 | -
Phosphatidate transport via ABC system (n-C14:1, periplasm) | ATP [cytosol] + H2O [cytosol] + 1,2-ditetradec-7-enoyl-sn-glycerol 3-phosphate [cytosol] -> ADP [cytosol] + H+ [cytosol] + 1,2-ditetradec-7-enoyl-sn-glycerol 3-phosphate [extracellular space] + Phosphate [cytosol] | several | - | BOVATA_006310-t37_1-p1 or BOVATA_012290-t37_1-p1 or BOVATA_025780-t37_1-p1 | -
Geobacter metallireucens modelified lipid A transport via ABC system (periplasm) | ATP [cytosol] + H2O [cytosol] + Heptosyl-glucosyl-heptosyl-heptosyl-kdo2-lipidA [cytosol] -> ADP [cytosol] + H+ [cytosol] + Heptosyl-glucosyl-heptosyl-heptosyl-kdo2-lipidA [extracellular space] + Phosphate [cytosol] | several | - | BOVATA_006310-t37_1-p1 | -
Geobacter metallireucens modelified lipid A transport via ABC system (periplasm) | ATP [cytosol] + H2O [cytosol] + Heptosyl-glucosyl-heptosyl-heptosyl-kdo2-lipidA (glucosediamine) [cytosol] -> ADP [cytosol] + H+ [cytosol] + Heptosyl-glucosyl-heptosyl-heptosyl-kdo2-lipidA (glucosediamine) [extracellular space] + Phosphate [cytosol] | several | - | BOVATA_006310-t37_1-p1 | -
Enterochelin transport2 via ABC system periplasm | ATP [cytosol] + Enterochelin [cytosol] + H2O [cytosol] -> ADP [cytosol] + Enterochelin [extracellular space] + H+ [cytosol] + Phosphate [cytosol] | several | - | BOVATA_004370-t37_1-p1 or BOVATA_005490-t37_1-p1 | -
Phosphatidylethanolamine transport via ABC system (n-C16:0, periplasm) | ATP [cytosol] + H2O [cytosol] + Phosphatidylethanolamine (dihexadecanoyl, n-C16:0) [cytosol] -> ADP [cytosol] + H+ [cytosol] + Phosphatidylethanolamine (dihexadecanoyl, n-C16:0) [extracellular space] + Phosphate [cytosol] | several | - | BOVATA_006310-t37_1-p1 or BOVATA_012290-t37_1-p1 or BOVATA_025780-t37_1-p1 | -
Phosphatidylethanolamine transport via ABC system (n-C16:1, periplasm) | ATP [cytosol] + H2O [cytosol] + Phosphatidylethanolamine (dihexadec-9enoyl, n-C16:1) [cytosol] -> ADP [cytosol] + H+ [cytosol] + Phosphatidylethanolamine (dihexadec-9enoyl, n-C16:1) [extracellular space] + Phosphate [cytosol] | several | - | BOVATA_006310-t37_1-p1 or BOVATA_012290-t37_1-p1 or BOVATA_025780-t37_1-p1 | -
Phosphatidylglycerol transport via ABC system (n-C12:0, periplasm) | ATP [cytosol] + H2O [cytosol] + Phosphatidylglycerol (didodecanoyl, n-C12:0) [cytosol] -> ADP [cytosol] + H+ [cytosol] + Phosphatidylglycerol (didodecanoyl, n-C12:0) [extracellular space] + Phosphate [cytosol] | several | - | BOVATA_006310-t37_1-p1 or BOVATA_012290-t37_1-p1 or BOVATA_025780-t37_1-p1 | -
Phosphatidylglycerol transport via ABC system (n-C14:0, periplasm) | ATP [cytosol] + H2O [cytosol] + Phosphatidylglycerol (ditetradecanoyl, n-C14:0) [cytosol] -> ADP [cytosol] + H+ [cytosol] + Phosphatidylglycerol (ditetradecanoyl, n-C14:0) [extracellular space] + Phosphate [cytosol] | several | - | BOVATA_006310-t37_1-p1 or BOVATA_012290-t37_1-p1 or BOVATA_025780-t37_1-p1 | -
Phosphatidylglycerol transport via ABC system (n-C18:1, periplasm) | ATP [cytosol] + H2O [cytosol] + Phosphatidylglycerol (dioctadec-11-enoyl, n-C18:1) [cytosol] -> ADP [cytosol] + H+ [cytosol] + Phosphatidylglycerol (dioctadec-11-enoyl, n-C18:1) [extracellular space] + Phosphate [cytosol] | several | - | BOVATA_006310-t37_1-p1 or BOVATA_012290-t37_1-p1 or BOVATA_025780-t37_1-p1 | -
Phosphatidylglycerophosphate transport via ABC system (n-C16:1, periplasm) | ATP [cytosol] + H2O [cytosol] + Phosphatidylglycerophosphate (dihexadec-9-enoyl, n-C16:1) [cytosol] -> ADP [cytosol] + H+ [cytosol] + Phosphatidylglycerophosphate (dihexadec-9-enoyl, n-C16:1) [extracellular space] + Phosphate [cytosol] | several | - | BOVATA_006310-t37_1-p1 or BOVATA_012290-t37_1-p1 or BOVATA_025780-t37_1-p1 | -
Phosphatidylglycerophosphate transport via ABC system (n-C18:0, periplasm) | ATP [cytosol] + H2O [cytosol] + Phosphatidylglycerophosphate (dioctadecanoyl, n-C18:0) [cytosol] -> ADP [cytosol] + H+ [cytosol] + Phosphatidylglycerophosphate (dioctadecanoyl, n-C18:0) [extracellular space] + Phosphate [cytosol] | several | - | BOVATA_006310-t37_1-p1 or BOVATA_012290-t37_1-p1 or BOVATA_025780-t37_1-p1 | -
Phosphatidate transport via ABC system (n-C16:1, periplasm) | ATP [cytosol] + H2O [cytosol] + 1,2-dihexadec-9-enoyl-sn-glycerol 3-phosphate [cytosol] -> ADP [cytosol] + H+ [cytosol] + 1,2-dihexadec-9-enoyl-sn-glycerol 3-phosphate [extracellular space] + Phosphate [cytosol] | several | - | BOVATA_006310-t37_1-p1 or BOVATA_012290-t37_1-p1 or BOVATA_025780-t37_1-p1 | -
Phosphatidylethanolamine transport via ABC system (n-C14:1, periplasm) | ATP [cytosol] + H2O [cytosol] + Phosphatidylethanolamine (ditetradec-7-enoyl, n-C14:1) [cytosol] -> ADP [cytosol] + H+ [cytosol] + Phosphatidylethanolamine (ditetradec-7-enoyl, n-C14:1) [extracellular space] + Phosphate [cytosol] | several | - | BOVATA_006310-t37_1-p1 or BOVATA_012290-t37_1-p1 or BOVATA_025780-t37_1-p1 | -
Phosphatidylglycerol transport via ABC system (n-C16:1, periplasm) | ATP [cytosol] + H2O [cytosol] + Phosphatidylglycerol (dihexadec-9-enoyl, n-C16:1) [cytosol] -> ADP [cytosol] + H+ [cytosol] + Phosphatidylglycerol (dihexadec-9-enoyl, n-C16:1) [extracellular space] + Phosphate [cytosol] | several | - | BOVATA_006310-t37_1-p1 or BOVATA_012290-t37_1-p1 or BOVATA_025780-t37_1-p1 | -
Phosphatidylglycerophosphate transport via ABC system (n-C16:0, periplasm) | ATP [cytosol] + H2O [cytosol] + Phosphatidylglycerophosphate (dihexadecanoyl, n-C16:0) [cytosol] -> ADP [cytosol] + H+ [cytosol] + Phosphatidylglycerophosphate (dihexadecanoyl, n-C16:0) [extracellular space] + Phosphate [cytosol] | several | - | BOVATA_006310-t37_1-p1 or BOVATA_012290-t37_1-p1 or BOVATA_025780-t37_1-p1 | -
Phosphatidylglycerophosphate transport via ABC system (n-C18:1, periplasm) | ATP [cytosol] + H2O [cytosol] + Phosphatidylglycerophosphate (dioctadec-11-enoyl, n-C18:1) [cytosol] -> ADP [cytosol] + H+ [cytosol] + Phosphatidylglycerophosphate (dioctadec-11-enoyl, n-C18:1) [extracellular space] + Phosphate [cytosol] | several | - | BOVATA_006310-t37_1-p1 or BOVATA_012290-t37_1-p1 or BOVATA_025780-t37_1-p1 | -
Protein_t | protein [cytosol] -> protein [extracellular] | several | - | - | -
Acetoin transport via ABC system | R Acetoin [extracellular space] + ATP [cytosol] + H2O [cytosol] -> R Acetoin [cytosol] + ADP [cytosol] + H+ [cytosol] + Phosphate [cytosol] | several | - | BOVATA_004370-t37_1-p1 | -
Acetoin efflux  via ABC system | R Acetoin [cytosol] + ATP [cytosol] + H2O [cytosol] -> R Acetoin [extracellular space] + ADP [cytosol] + H+ [cytosol] + Phosphate [cytosol] | several | - | BOVATA_004370-t37_1-p1 | -
Formate transport in via proton symport | Formate [extracellular space] + H+ [extracellular space] -> Formate [cytosol] + H+ [cytosol] | several | - | BOVATA_041460-t37_1-p1 | -
Formate transport out via proton antiport | Formate [cytosol] + H+ [extracellular space] -> Formate [extracellular space] + H+ [cytosol] | several | - | - | -
D-ribose transport via ABC system | ATP [cytosol] + H2O [cytosol] + D-Ribose [extracellular space] -> ADP [cytosol] + H+ [cytosol] + Phosphate [cytosol] + D-Ribose [cytosol] | several | 3.6.3.17 | - | -
D ribose transport out via ABC system | ATP [cytosol] + H2O [cytosol] + D-Ribose [cytosol] -> ADP [cytosol] + H+ [cytosol] + Phosphate [cytosol] + D-Ribose [extracellular space] | several | - | - | -